# Glyoxylate and dicarboxylate metabolism - Staphylococcus aureus 502A
KEGG pathway saud00630
Organism: Staphylococcus aureus 502A (Prokaryotes > Bacteria > Bacilli > Staphylococcus)
Derived from the reference map by orthology, which does not show that the pathway is active here.
Class: Metabolism > Carbohydrate metabolism

Reactions:
Acetyl-CoA => Acetoacetyl-CoA. 2 Acetyl-CoA <=> CoA + Acetoacetyl-CoA (R00238, EC 2.3.1.9). Catalysed by acetyl-CoA C-acetyltransferase: CH52_02880, CH52_03955.
2-Phosphoglycolate => Glycolate. 2-Phosphoglycolate + H2O <=> Glycolate + Orthophosphate (R01334, EC 3.1.3.18). Catalysed by phosphoglycolate phosphatase: CH52_02895, CH52_02980.
Hydrogen peroxide => Oxygen. 2 Hydrogen peroxide <=> Oxygen + 2 H2O (R00009, EC 1.11.1.6). Catalysed by catalase: CH52_12395.
Glycine => L-Serine. 5,10-Methylenetetrahydrofolate + Glycine + H2O <=> Tetrahydrofolate + L-Serine (R00945, EC 2.1.2.1). Catalysed by glycine hydroxymethyltransferase: CH52_08395.
Hydroxypyruvate => D-Glycerate. D-Glycerate + NAD+ <=> Hydroxypyruvate + NADH + H+ (R01388, EC 1.1.1.26). Catalysed by glyoxylate reductase: CH52_01225.
Glycine => Ammonia. Glycine + Tetrahydrofolate + NAD+ <=> 5,10-Methylenetetrahydrofolate + Ammonia + CO2 + NADH + H+ (R01221, EC 1.4.1.27). Catalysed by glycine cleavage system P protein (glycine dehydrogenase) subunit 1: CH52_11390; glycine cleavage system P protein (glycine dehydrogenase) subunit 2: CH52_11395; dihydrolipoyl dehydrogenase: CH52_00405, CH52_11475; glycine cleavage system T protein (aminomethyltransferase): CH52_11385; glycine cleavage system H protein: CH52_01720.
Acetyl-CoA + Oxaloacetate <=> Citrate. Citrate + CoA <=> Acetyl-CoA + H2O + Oxaloacetate (R00351, EC 2.3.3.5). Catalysed by 2-methylcitrate synthase: CH52_10630.
Citrate <=> cis-Aconitate. Citrate <=> cis-Aconitate + H2O (R01325, EC 4.2.1.3). Catalysed by aconitate hydratase A / 2-methylisocitrate dehydratase: CH52_12315.
cis-Aconitate <=> Isocitrate. Isocitrate <=> cis-Aconitate + H2O (R01900, EC 4.2.1.3). Catalysed by aconitate hydratase A / 2-methylisocitrate dehydratase: CH52_12315.
Formate <=> CO2. Formate + NAD+ <=> H+ + CO2 + NADH (R00519, EC 1.17.1.9). Catalysed by formate dehydrogenase: CH52_04840; formate dehydrogenase major subunit: CH52_07425.
Glycolate <=> Glyoxylate. Glycolate + NAD+ <=> Glyoxylate + NADH + H+ (R00717, EC 1.1.1.26). Catalysed by glyoxylate reductase: CH52_01225.
L-Glutamate => L-Glutamine. ATP + L-Glutamate + Ammonia <=> ADP + Orthophosphate + L-Glutamine (R00253, EC 6.3.1.2). Catalysed by glutamine synthetase: CH52_12545.
D-Glycerate => 2-Phospho-D-glycerate. D-Glycerate + ATP <=> 2-Phospho-D-glycerate + ADP (R08572, EC 2.7.1.165). Catalysed by glycerate 2-kinase: CH52_02060, CH52_06820.
Acetate => Acetyl-CoA. ATP + Acetate + CoA <=> AMP + Diphosphate + Acetyl-CoA (R00235, EC 6.2.1.1). Catalysed by acetyl-CoA synthetase: CH52_05965, CH52_10440.

Modules complete in this genome:
Glycine cleavage system (M00621)
